AGORA2 Salmonella enterica subsp enterica serovar Montevideo str ATCC BAA710: Transport, periplasmatic (part 4 of 6)
Organism: Salmonella enterica subsp enterica serovar Montevideo str ATCC BAA710
1065 reactions.

reaction | equation | compartment | EC | gene rule | PMID
GLYASNabcpp: Glycyl-L-asparagine transport via ABC system, periplasmatic | ATP [cytosol] + Glycyl-L-asparagine [periplasm] + H2O [cytosol] => ADP [cytosol] + Glycyl-L-asparagine [cytosol] + H+ [cytosol] + phosphate [cytosol] | several | - | - | -
GLYASPtex: Glycyl-L-aspartate diffusion extracellular to periplasm | Glycyl-L-aspartate [extracellular space] <=> Glycyl-L-aspartate [periplasm] | several | - | - | -
GLYASPabcpp: Glycyl-L-aspartate transport via ABC system, periplasmatic | ATP [cytosol] + Glycyl-L-aspartate [periplasm] + H2O [cytosol] => ADP [cytosol] + Glycyl-L-aspartate [cytosol] + H+ [cytosol] + phosphate [cytosol] | several | - | - | -
GLYBtex: glycine betaine diffusion extracellular to periplasm | glycine betaine [extracellular space] <=> glycine betaine [periplasm] | several | - | - | -
GLYBabcpp: Glycine betaine transport via ABC system, periplasmatic | ATP [cytosol] + glycine betaine [periplasm] + H2O [cytosol] => ADP [cytosol] + glycine betaine [cytosol] + H+ [cytosol] + phosphate [cytosol] | several | - | - | -
GLYC3Ptex: Glycerol 3-phosphate diffusion extracellular to periplasm | Glycerol 3-phosphate [extracellular space] <=> Glycerol 3-phosphate [periplasm] | several | - | - | -
GLYC3Pabcpp: sn-Glycerol 3-phosphate transport via ABC system, periplasmatic | ATP [cytosol] + Glycerol 3-phosphate [periplasm] + H2O [cytosol] => ADP [cytosol] + Glycerol 3-phosphate [cytosol] + H+ [cytosol] + phosphate [cytosol] | several | 3.6.3.20 | - | -
GLYC3Ptipp: glycerol-3-phosphate transport in via proton symport irreversible, periplasmatic | Glycerol 3-phosphate [periplasm] + H+ [periplasm] => Glycerol 3-phosphate [cytosol] + H+ [cytosol] | several | - | - | -
GLYCYStex: Gly-Cys diffusion extracellular to periplasm | Gly-Cys [extracellular space] <=> Gly-Cys [periplasm] | several | - | - | -
GLYCYSabcpp: Gly-Cys ABC transporter, periplasmatic | ATP [cytosol] + Gly-Cys [periplasm] + H2O [cytosol] => ADP [cytosol] + Gly-Cys [cytosol] + H+ [cytosol] + phosphate [cytosol] | several | - | - | -
GLYCtex: Glycerol diffusion extracellular to periplasm | Glycerol [extracellular space] <=> Glycerol [periplasm] | several | - | - | -
GLYCtpp: Glycerol Transport via Channel, periplasmatic | Glycerol [cytosol] <=> Glycerol [periplasm] | several | - | - | -
GLYGLNtex: Glycyl-L-glutamine diffusion extracellular to periplasm | Glycyl-L-glutamine [extracellular space] <=> Glycyl-L-glutamine [periplasm] | several | - | - | -
GLYGLNabcpp: Glycyl-L-glutamine transport via ABC system, periplasmatic | ATP [cytosol] + Glycyl-L-glutamine [periplasm] + H2O [cytosol] => ADP [cytosol] + Glycyl-L-glutamine [cytosol] + H+ [cytosol] + phosphate [cytosol] | several | - | - | -
GLYGLUtex: Glycyl-L-glutamate diffusion extracellular to periplasm | Glycyl-L-glutamate [extracellular space] <=> Glycyl-L-glutamate [periplasm] | several | - | - | -
GLYGLUabcpp: Glycyl-L-glutamate transport via ABC system, periplasmatic | ATP [cytosol] + Glycyl-L-glutamate [periplasm] + H2O [cytosol] => ADP [cytosol] + Glycyl-L-glutamate [cytosol] + H+ [cytosol] + phosphate [cytosol] | several | - | - | -
GLYLEUtex: Glycylleucine diffusion extracellular to periplasm | Glycylleucine [extracellular space] <=> Glycylleucine [periplasm] | several | - | - | -
GLYLEUPEPT1tcpp: Transport of Glycylleucine by the Apical Pept1 Amino Acid Transporters, periplasmatic | Glycylleucine [periplasm] + H+ [periplasm] => Glycylleucine [cytosol] + H+ [cytosol] | several | - | - | -
GLYMETtex: Glycyl-L-methionine diffusion extracellular to periplasm | Glycyl-L-methionine [extracellular space] <=> Glycyl-L-methionine [periplasm] | several | - | - | -
GLYMETabcpp: Glycyl-L-methionine transport via ABC system, periplasmatic | ATP [cytosol] + Glycyl-L-methionine [periplasm] + H2O [cytosol] => ADP [cytosol] + Glycyl-L-methionine [cytosol] + H+ [cytosol] + phosphate [cytosol] | several | - | - | -
GLYPHEtex: Glycylphenylalanine diffusion extracellular to periplasm | Glycylphenylalanine [extracellular space] <=> Glycylphenylalanine [periplasm] | several | - | - | -
GLYPHEabcpp: Glycyl-L-phenylalanine transport via ABC system, periplasmatic | ATP [cytosol] + Glycylphenylalanine [periplasm] + H2O [cytosol] => ADP [cytosol] + Glycylphenylalanine [cytosol] + H+ [cytosol] + phosphate [cytosol] | several | - | - | -
GLYPROtex: Glycylproline diffusion extracellular to periplasm | Glycylproline [extracellular space] <=> Glycylproline [periplasm] | several | - | - | -
GLYPROabcpp: Glycyl-L-proline transport via ABC system, periplasmatic | ATP [cytosol] + Glycylproline [periplasm] + H2O [cytosol] => ADP [cytosol] + Glycylproline [cytosol] + H+ [cytosol] + phosphate [cytosol] | several | - | - | -
GLYTYRtex: Glycyl-L-tyrosine diffusion extracellular to periplasm | Glycyl-L-tyrosine [extracellular space] <=> Glycyl-L-tyrosine [periplasm] | several | - | - | -
GLYTYRabcpp: Glycyl-L-tyrosine transport via ABC system, periplasmatic | ATP [cytosol] + Glycyl-L-tyrosine [periplasm] + H2O [cytosol] => ADP [cytosol] + Glycyl-L-tyrosine [cytosol] + H+ [cytosol] + phosphate [cytosol] | several | - | - | -
GLYtex: Glycine diffusion extracellular to periplasm | Glycine [extracellular space] <=> Glycine [periplasm] | several | - | - | -
GLYt2rpp: Glycine Reversible Transport via Proton Symport, periplasmatic | Glycine [periplasm] + H+ [periplasm] <=> Glycine [cytosol] + H+ [cytosol] | several | - | - | -
GMFL_GLCtex: Gemfibrozil 1-O-Beta-Glucuronide diffusion extracellular to periplasm | Gemfibrozil 1-O-Beta-Glucuronide [extracellular space] <=> Gemfibrozil 1-O-Beta-Glucuronide [periplasm] | several | - | - | -
GMFL_GLCt2pp: Glucuronate transport in via proton symport Gemfibrozil 1-O-Beta-Glucuronide, periplasmatic | Gemfibrozil 1-O-Beta-Glucuronide [periplasm] + H+ [periplasm] => Gemfibrozil 1-O-Beta-Glucuronide [cytosol] + H+ [cytosol] | several | - | - | -
GMFL_MIII_GLCtex: M3 Glucuronide diffusion extracellular to periplasm | M3 Glucuronide [extracellular space] <=> M3 Glucuronide [periplasm] | several | - | - | -
GMFL_MIII_GLCt2pp: Glucuronate transport in via proton symport M3 Glucuronide, periplasmatic | M3 Glucuronide [periplasm] + H+ [periplasm] => M3 Glucuronide [cytosol] + H+ [cytosol] | several | - | - | -
GMFL_MIIItepp: beta-glucuronidase reaction product export Gemfibrozil M3 (Benzoic Acid Metabolite), periplasmatic | Gemfibrozil M3 (Benzoic Acid Metabolite) [cytosol] => Gemfibrozil M3 (Benzoic Acid Metabolite) [periplasm] | several | - | - | -
GMFL_MIIItex: Gemfibrozil M3 (Benzoic Acid Metabolite) diffusion extracellular to periplasm | Gemfibrozil M3 (Benzoic Acid Metabolite) [extracellular space] <=> Gemfibrozil M3 (Benzoic Acid Metabolite) [periplasm] | several | - | - | -
GMFL_MII_GLCtex: M2 Glucuronide diffusion extracellular to periplasm | M2 Glucuronide [extracellular space] <=> M2 Glucuronide [periplasm] | several | - | - | -
GMFL_MII_GLCt2pp: Glucuronate transport in via proton symport M2 Glucuronide, periplasmatic | M2 Glucuronide [periplasm] + H+ [periplasm] => M2 Glucuronide [cytosol] + H+ [cytosol] | several | - | - | -
GMFL_MIItepp: beta-glucuronidase reaction product export Gemfibrozil M2 (Benzyl Alcohol Metabolite), periplasmatic | Gemfibrozil M2 (Benzyl Alcohol Metabolite) [cytosol] => Gemfibrozil M2 (Benzyl Alcohol Metabolite) [periplasm] | several | - | - | -
GMFL_MIItex: Gemfibrozil M2 (Benzyl Alcohol Metabolite) diffusion extracellular to periplasm | Gemfibrozil M2 (Benzyl Alcohol Metabolite) [extracellular space] <=> Gemfibrozil M2 (Benzyl Alcohol Metabolite) [periplasm] | several | - | - | -
GMFL_MI_GLCtex: M1 Glucuronide diffusion extracellular to periplasm | M1 Glucuronide [extracellular space] <=> M1 Glucuronide [periplasm] | several | - | - | -
GMFL_MI_GLCt2pp: Glucuronate transport in via proton symport M1 Glucuronide, periplasmatic | M1 Glucuronide [periplasm] + H+ [periplasm] => M1 Glucuronide [cytosol] + H+ [cytosol] | several | - | - | -
GMFL_MItepp: beta-glucuronidase reaction product export Gemfibrozil M1 (4-Ring Hydroxylated Metabolite), periplasmatic | Gemfibrozil M1 (4-Ring Hydroxylated Metabolite) [cytosol] => Gemfibrozil M1 (4-Ring Hydroxylated Metabolite) [periplasm] | several | - | - | -
GMFL_MItex: Gemfibrozil M1 (4-Ring Hydroxylated Metabolite) diffusion extracellular to periplasm | Gemfibrozil M1 (4-Ring Hydroxylated Metabolite) [extracellular space] <=> Gemfibrozil M1 (4-Ring Hydroxylated Metabolite) [periplasm] | several | - | - | -
GMFLtepp: beta-glucuronidase reaction product export Gemfibrozil, periplasmatic | Gemfibrozil [cytosol] => Gemfibrozil [periplasm] | several | - | - | -
GMFLtex: Gemfibrozil diffusion extracellular to periplasm | Gemfibrozil [extracellular space] <=> Gemfibrozil [periplasm] | several | - | - | -
GSNtex: Guanosine diffusion extracellular to periplasm | Guanosine [extracellular space] <=> Guanosine [periplasm] | several | - | - | -
GSNt2rpp: Guanosine Transport in via Proton Symport Reversible, periplasmatic | Guanosine [periplasm] + H+ [periplasm] <=> Guanosine [cytosol] + H+ [cytosol] | several | - | - | -
GTACMPtex: glucuronide-thiomethyl-acetaminophen conjugate diffusion extracellular to periplasm | glucuronide-thiomethyl-acetaminophen conjugate [extracellular space] <=> glucuronide-thiomethyl-acetaminophen conjugate [periplasm] | several | - | - | -
GTACMPt2pp: Glucuronate transport in via proton symport glucuronide-thiomethyl-acetaminophen conjugate, periplasmatic | glucuronide-thiomethyl-acetaminophen conjugate [periplasm] + H+ [periplasm] => glucuronide-thiomethyl-acetaminophen conjugate [cytosol] + H+ [cytosol] | several | - | - | -
H2Otex: Water diffusion extracellular to periplasm | H2O [extracellular space] <=> H2O [periplasm] | several | - | - | -
H2Otpp: H2O Transport via Diffusion, periplasmatic | H2O [periplasm] <=> H2O [cytosol] | several | - | - | -
H2Stex: Hydrogen sulfide diffusion extracellular to periplasm | Hydrogen sulfide [extracellular space] <=> Hydrogen sulfide [periplasm] | several | - | - | -
H2Stpp: h2s transport (diffusion), periplasmatic | Hydrogen sulfide [periplasm] <=> Hydrogen sulfide [cytosol] | several | - | - | -
HDCAtex: Hexadecanoate (n-C16:0) diffusion extracellular to periplasm | Hexadecanoate (n-C16:0) [extracellular space] <=> Hexadecanoate (n-C16:0) [periplasm] | several | - | - | -
HDCAt2pp: Hexadecanoate transport via proton symport, periplasmatic | H+ [periplasm] + Hexadecanoate (n-C16:0) [periplasm] => H+ [cytosol] + Hexadecanoate (n-C16:0) [cytosol] | several | - | - | -
HG2abcpp: Mercury (Hg+2) ABC transporter, periplasmatic | ATP [cytosol] + H2O [cytosol] + Hg2+ [cytosol] => ADP [cytosol] + H+ [cytosol] + Hg2+ [periplasm] + phosphate [cytosol] | several | - | - | -
HG2tex: Hg2+ diffusion extracellular to periplasm | Hg2+ [extracellular space] <=> Hg2+ [periplasm] | several | - | - | -
HIS_Ltex: L-histidine diffusion extracellular to periplasm | L-histidine [extracellular space] <=> L-histidine [periplasm] | several | - | - | -
HISCAT1pp: Transport of L-Histidine by Y+ Transporter, periplasmatic | L-histidine [cytosol] <=> L-histidine [periplasm] | several | - | - | -
HISabcpp: L-histidine transport via ABC system, periplasmatic | ATP [cytosol] + H2O [cytosol] + L-histidine [periplasm] => ADP [cytosol] + H+ [cytosol] + L-histidine [cytosol] + phosphate [cytosol] | several | 3.6.3.21 | - | -
HISt2pp: L histidine transport in via proton symport, periplasmatic | H+ [periplasm] + L-histidine [periplasm] => H+ [cytosol] + L-histidine [cytosol] | several | - | - | -
HST_37_DIGLCtex: Hesperetin 3,7-Diglucuronide diffusion extracellular to periplasm | Hesperetin 3,7-Diglucuronide [extracellular space] <=> Hesperetin 3,7-Diglucuronide [periplasm] | several | - | - | -
HST_37_DIGLCt2pp: Glucuronate transport in via proton symport Hesperetin 3 7-Diglucuronide, periplasmatic | H+ [periplasm] + Hesperetin 3,7-Diglucuronide [periplasm] => H+ [cytosol] + Hesperetin 3,7-Diglucuronide [cytosol] | several | - | - | -
HST_3GLC_7Stex: Hesperetin 3-O-Glucuronide 7-Sulfate diffusion extracellular to periplasm | Hesperetin 3-O-Glucuronide 7-Sulfate [extracellular space] <=> Hesperetin 3-O-Glucuronide 7-Sulfate [periplasm] | several | - | - | -
HST_3GLC_7St2pp: Glucuronate transport in via proton symport Hesperetin 3-O-Glucuronide 7-Sulfate, periplasmatic | H+ [periplasm] + Hesperetin 3-O-Glucuronide 7-Sulfate [periplasm] => H+ [cytosol] + Hesperetin 3-O-Glucuronide 7-Sulfate [cytosol] | several | - | - | -
HST_3_GLCtex: Hesperetin 3-O-Glucuronide (Aglycone Of Hesperidin) diffusion extracellular to periplasm | Hesperetin 3-O-Glucuronide (Aglycone Of Hesperidin) [extracellular space] <=> Hesperetin 3-O-Glucuronide (Aglycone Of Hesperidin) [periplasm] | several | - | - | -
HST_3_GLCt2pp: Glucuronate transport in via proton symport Hesperetin 3-O-Glucuronide (Aglycone Of Hesperidin), periplasmatic | H+ [periplasm] + Hesperetin 3-O-Glucuronide (Aglycone Of Hesperidin) [periplasm] => H+ [cytosol] + Hesperetin 3-O-Glucuronide (Aglycone Of Hesperidin) [cytosol] | several | - | - | -
HST_3_GLCtepp: beta-glucuronidase reaction product export Hesperetin 3-O-Glucuronide (Aglycone Of Hesperidin), periplasmatic | Hesperetin 3-O-Glucuronide (Aglycone Of Hesperidin) [cytosol] => Hesperetin 3-O-Glucuronide (Aglycone Of Hesperidin) [periplasm] | several | - | - | -
HST_3_Stepp: beta-glucuronidase reaction product export Hesperetin 3-O-Sulfate, periplasmatic | Hesperetin 3-O-Sulfate [cytosol] => Hesperetin 3-O-Sulfate [periplasm] | several | - | - | -
HST_3_Stex: Hesperetin 3-O-Sulfate diffusion extracellular to periplasm | Hesperetin 3-O-Sulfate [extracellular space] <=> Hesperetin 3-O-Sulfate [periplasm] | several | - | - | -
HST_7GLC_3Stex: Hesperetin 7-O-Glucuronide 3-Sulfate diffusion extracellular to periplasm | Hesperetin 7-O-Glucuronide 3-Sulfate [extracellular space] <=> Hesperetin 7-O-Glucuronide 3-Sulfate [periplasm] | several | - | - | -
HST_7GLC_3St2pp: Glucuronate transport in via proton symport Hesperetin 7-O-Glucuronide 3-Sulfate, periplasmatic | H+ [periplasm] + Hesperetin 7-O-Glucuronide 3-Sulfate [periplasm] => H+ [cytosol] + Hesperetin 7-O-Glucuronide 3-Sulfate [cytosol] | several | - | - | -
HST_7_GLCtex: Hesperetin 7-O-Glucuronide (Aglycone Of Hesperidin) diffusion extracellular to periplasm | Hesperetin 7-O-Glucuronide (Aglycone Of Hesperidin) [extracellular space] <=> Hesperetin 7-O-Glucuronide (Aglycone Of Hesperidin) [periplasm] | several | - | - | -
HST_7_GLCt2pp: Glucuronate transport in via proton symport Hesperetin 7-O-Glucuronide (Aglycone Of Hesperidin), periplasmatic | H+ [periplasm] + Hesperetin 7-O-Glucuronide (Aglycone Of Hesperidin) [periplasm] => H+ [cytosol] + Hesperetin 7-O-Glucuronide (Aglycone Of Hesperidin) [cytosol] | several | - | - | -
HST_7_GLCtepp: beta-glucuronidase reaction product export Hesperetin 7-O-Glucuronide (Aglycone Of Hesperidin), periplasmatic | Hesperetin 7-O-Glucuronide (Aglycone Of Hesperidin) [cytosol] => Hesperetin 7-O-Glucuronide (Aglycone Of Hesperidin) [periplasm] | several | - | - | -
HST_7_Stepp: beta-glucuronidase reaction product export Hesperetin 7-O-Sulfate, periplasmatic | Hesperetin 7-O-Sulfate [cytosol] => Hesperetin 7-O-Sulfate [periplasm] | several | - | - | -
HST_7_Stex: Hesperetin 7-O-Sulfate diffusion extracellular to periplasm | Hesperetin 7-O-Sulfate [extracellular space] <=> Hesperetin 7-O-Sulfate [periplasm] | several | - | - | -
HSTtepp: beta-glucuronidase reaction product export Hesperetin, periplasmatic | Hesperetin [cytosol] => Hesperetin [periplasm] | several | - | - | -
HSTtex: Hesperetin diffusion extracellular to periplasm | Hesperetin [extracellular space] <=> Hesperetin [periplasm] | several | - | - | -
HXANtex: Hypoxanthine diffusion extracellular to periplasm | Hypoxanthine [extracellular space] <=> Hypoxanthine [periplasm] | several | - | - | -
HYXNtipp: Hypoxanthine transport irreversible, periplasmatic | Hypoxanthine [periplasm] => Hypoxanthine [cytosol] | several | - | - | -
Htex: proton diffusion extracellular to periplasm | H+ [extracellular space] <=> H+ [periplasm] | several | - | - | -
IBUPGLUCtex: ibuprofen acyl glucuronide diffusion extracellular to periplasm | ibuprofen acyl glucuronide [extracellular space] <=> ibuprofen acyl glucuronide [periplasm] | several | - | - | -
IBUPGLUCt2pp: Glucuronate transport in via proton symport ibuprofen acyl glucuronide, periplasmatic | H+ [periplasm] + ibuprofen acyl glucuronide [periplasm] => H+ [cytosol] + ibuprofen acyl glucuronide [cytosol] | several | - | - | -
IBUP_Stepp: beta-glucuronidase reaction product export ibuprofen-S, periplasmatic | ibuprofen-S [cytosol] => ibuprofen-S [periplasm] | several | - | - | -
IBUP_Stex: ibuprofen-S diffusion extracellular to periplasm | ibuprofen-S [extracellular space] <=> ibuprofen-S [periplasm] | several | - | - | -
IDON_Ltex: L-Idonate diffusion extracellular to periplasm | L-Idonate [extracellular space] <=> L-Idonate [periplasm] | several | - | - | -
IDONt2rpp: L-idonate transport via proton symport, reversible, periplasmatic | H+ [periplasm] + L-Idonate [periplasm] <=> H+ [cytosol] + L-Idonate [cytosol] | several | 3.6.3 | - | -
ILE_Ltex: L-isoleucine diffusion extracellular to periplasm | L-isoleucine [extracellular space] <=> L-isoleucine [periplasm] | several | - | - | -
ILEabcpp: L-isoleucine transport via ABC system, periplasmatic | ATP [cytosol] + H2O [cytosol] + L-isoleucine [periplasm] => ADP [cytosol] + H+ [cytosol] + L-isoleucine [cytosol] + phosphate [cytosol] | several | - | - | -
ILEt2rpp: L-isoleucine reversible transport via proton symport, periplasmatic | H+ [periplasm] + L-isoleucine [periplasm] <=> H+ [cytosol] + L-isoleucine [cytosol] | several | - | - | -
IMN_GLCtex: Indomethacin Glucuronide diffusion extracellular to periplasm | Indomethacin Glucuronide [extracellular space] <=> Indomethacin Glucuronide [periplasm] | several | - | - | -
IMN_GLCt2pp: Glucuronate transport in via proton symport Indomethacin Glucuronide, periplasmatic | H+ [periplasm] + Indomethacin Glucuronide [periplasm] => H+ [cytosol] + Indomethacin Glucuronide [cytosol] | several | - | - | -
IMNtepp: beta-glucuronidase reaction product export Indomethacin, periplasmatic | Indomethacin [cytosol] => Indomethacin [periplasm] | several | - | - | -
IMNtex: Indomethacin diffusion extracellular to periplasm | Indomethacin [extracellular space] <=> Indomethacin [periplasm] | several | - | - | -
INStex: Inosine diffusion extracellular to periplasm | Inosine [extracellular space] <=> Inosine [periplasm] | several | - | - | -
INSt2pp: Inosine Transport in via Proton Symport, Reversible, periplasmatic | H+ [periplasm] + Inosine [periplasm] <=> H+ [cytosol] + Inosine [cytosol] | several | - | - | -
INV_M1tex: Indanyl Glucuronide M1 diffusion extracellular to periplasm | Indanyl Glucuronide M1 [extracellular space] <=> Indanyl Glucuronide M1 [periplasm] | several | - | - | -
INV_M1t2pp: Glucuronate transport in via proton symport Indanyl Glucuronide M1, periplasmatic | H+ [periplasm] + Indanyl Glucuronide M1 [periplasm] => H+ [cytosol] + Indanyl Glucuronide M1 [cytosol] | several | - | - | -
INVtepp: beta-glucuronidase reaction product export Indinavir, periplasmatic | Indinavir [cytosol] => Indinavir [periplasm] | several | - | - | -
INVtex: Indinavir diffusion extracellular to periplasm | Indinavir [extracellular space] <=> Indinavir [periplasm] | several | - | - | -
ISNZDtex: Isoniazid diffusion extracellular to periplasm | Isoniazid [extracellular space] <=> Isoniazid [periplasm] | several | - | - | -
ISNZDppp: Isoniazid permease, periplasmatic | Isoniazid [periplasm] <=> Isoniazid [cytosol] | several | - | - | -
ISOSORBIDE_5MN_GLCtex: Isosorbide 5-Mononitrate 2-Beta-D-Glucuronide diffusion extracellular to periplasm | Isosorbide 5-Mononitrate 2-Beta-D-Glucuronide [extracellular space] <=> Isosorbide 5-Mononitrate 2-Beta-D-Glucuronide [periplasm] | several | - | - | -
ISOSORBIDE_5MN_GLCt2pp: Glucuronate transport in via proton symport Isosorbide 5-Mononitrate 2-Beta-D-Glucuronide, periplasmatic | H+ [periplasm] + Isosorbide 5-Mononitrate 2-Beta-D-Glucuronide [periplasm] => H+ [cytosol] + Isosorbide 5-Mononitrate 2-Beta-D-Glucuronide [cytosol] | several | - | - | -
ISOSORBIDE_5MNtepp: beta-glucuronidase reaction product export Isosorbide 5-Mononitrate, periplasmatic | Isosorbide 5-Mononitrate [cytosol] => Isosorbide 5-Mononitrate [periplasm] | several | - | - | -
ISOSORBIDE_5MNtex: Isosorbide 5-Mononitrate  diffusion extracellular to periplasm | Isosorbide 5-Mononitrate [extracellular space] <=> Isosorbide 5-Mononitrate [periplasm] | several | - | - | -
KPROFEN_GLCtex: Ketoprofen Glucuronide diffusion extracellular to periplasm | Ketoprofen Glucuronide [extracellular space] <=> Ketoprofen Glucuronide [periplasm] | several | - | - | -
KPROFEN_GLCt2pp: Glucuronate transport in via proton symport Ketoprofen Glucuronide, periplasmatic | H+ [periplasm] + Ketoprofen Glucuronide [periplasm] => H+ [cytosol] + Ketoprofen Glucuronide [cytosol] | several | - | - | -
KPROFENtepp: beta-glucuronidase reaction product export Ketoprofen (2-(3-Benzoylphenyl)Propionic Acid), periplasmatic | Ketoprofen (2-(3-Benzoylphenyl)Propionic Acid) [cytosol] => Ketoprofen (2-(3-Benzoylphenyl)Propionic Acid) [periplasm] | several | - | - | -
KPROFENtex: Ketoprofen (2-(3-Benzoylphenyl)Propionic Acid) diffusion extracellular to periplasm | Ketoprofen (2-(3-Benzoylphenyl)Propionic Acid) [extracellular space] <=> Ketoprofen (2-(3-Benzoylphenyl)Propionic Acid) [periplasm] | several | - | - | -
Ktex: potassium diffusion extracellular to periplasm | potassium [extracellular space] <=> potassium [periplasm] | several | - | - | -
Kt1rpp: potassium transport via uniport reversible (facilitated diffusion), periplasmatic | potassium [periplasm] <=> potassium [cytosol] | several | - | - | -
Kt3pp: potassium proton antiporter irreversible, periplasmatic | H+ [periplasm] + potassium [cytosol] => H+ [cytosol] + potassium [periplasm] | several | - | - | -
LAC_Dtex: D-lactate diffusion extracellular to periplasm | D-lactate [extracellular space] <=> D-lactate [periplasm] | several | - | - | -
D_LACt2pp: D-Lactate Transport via Proton Symport, periplasmatic | H+ [periplasm] + D-lactate [periplasm] <=> H+ [cytosol] + D-lactate [cytosol] | several | - | - | -
LAC_Ltex: L-lactate diffusion extracellular to periplasm | L-lactate [extracellular space] <=> L-lactate [periplasm] | several | - | - | -
L_LACt2rpp: L-Lactate Reversible Transport via Proton Symport, periplasmatic | H+ [periplasm] + L-lactate [periplasm] <=> H+ [cytosol] + L-lactate [cytosol] | several | - | - | -
LEU_Ltex: L-leucine diffusion extracellular to periplasm | L-leucine [extracellular space] <=> L-leucine [periplasm] | several | - | - | -
LEUabcpp: L-leucine transport via ABC system, periplasmatic | ATP [cytosol] + H2O [cytosol] + L-leucine [periplasm] => ADP [cytosol] + H+ [cytosol] + L-leucine [cytosol] + phosphate [cytosol] | several | - | - | -
LEUt2rpp: L-leucine reversible transport via proton symport, periplasmatic | H+ [periplasm] + L-leucine [periplasm] <=> H+ [cytosol] + L-leucine [cytosol] | several | - | - | -
LST4EXPtepp: beta-glucuronidase reaction product export Losartan-E3174/ losartan-M6, periplasmatic | Losartan-E3174/ losartan-M6 [cytosol] => Losartan-E3174/ losartan-M6 [periplasm] | several | - | - | -
LST4EXPtex: Losartan-E3174/ losartan-M6 diffusion extracellular to periplasm | Losartan-E3174/ losartan-M6 [extracellular space] <=> Losartan-E3174/ losartan-M6 [periplasm] | several | - | - | -
LSTN1GLUCtex: Losartan-N1-glucuronide diffusion extracellular to periplasm | Losartan-N1-glucuronide [extracellular space] <=> Losartan-N1-glucuronide [periplasm] | several | - | - | -
LSTN1GLUCt2pp: Glucuronate transport in via proton symport Losartan-N1-glucuronide, periplasmatic | H+ [periplasm] + Losartan-N1-glucuronide [periplasm] => H+ [cytosol] + Losartan-N1-glucuronide [cytosol] | several | - | - | -
LSTNM4tex: Losartan-M4 (glucuronide derivative) diffusion extracellular to periplasm | Losartan-M4 (glucuronide derivative) [extracellular space] <=> Losartan-M4 (glucuronide derivative) [periplasm] | several | - | - | -
LSTNM4t2pp: Glucuronate transport in via proton symport Losartan-M4 (glucuronide derivative), periplasmatic | H+ [periplasm] + Losartan-M4 (glucuronide derivative) [periplasm] => H+ [cytosol] + Losartan-M4 (glucuronide derivative) [cytosol] | several | - | - | -
LSTNM7tex: Losartan-N2-glucuronide / Losartan-M7 diffusion extracellular to periplasm | Losartan-N2-glucuronide / Losartan-M7 [extracellular space] <=> Losartan-N2-glucuronide / Losartan-M7 [periplasm] | several | - | - | -
LSTNM7t2pp: Glucuronate transport in via proton symport Losartan-N2-glucuronide / Losartan-M7, periplasmatic | H+ [periplasm] + Losartan-N2-glucuronide / Losartan-M7 [periplasm] => H+ [cytosol] + Losartan-N2-glucuronide / Losartan-M7 [cytosol] | several | - | - | -
LSTNtepp: beta-glucuronidase reaction product export Losartan, periplasmatic | Losartan [cytosol] => Losartan [periplasm] | several | - | - | -
LSTNtex: Losartan diffusion extracellular to periplasm | Losartan [extracellular space] <=> Losartan [periplasm] | several | - | - | -
MALTHXtex: Maltohexaose diffusion extracellular to periplasm | Maltohexaose [extracellular space] <=> Maltohexaose [periplasm] | several | - | - | -
MALTHXabcpp: maltohexaose transport via ABC system, periplasmatic | ATP [cytosol] + H2O [cytosol] + Maltohexaose [periplasm] => ADP [cytosol] + H+ [cytosol] + Maltohexaose [cytosol] + phosphate [cytosol] | several | - | - | -
MALTTRtex: maltotriose diffusion extracellular to periplasm | maltotriose [extracellular space] <=> maltotriose [periplasm] | several | - | - | -
MALTTRabcpp: Maltotriose transport via ABC system, periplasmatic | ATP [cytosol] + H2O [cytosol] + maltotriose [periplasm] => ADP [cytosol] + H+ [cytosol] + maltotriose [cytosol] + phosphate [cytosol] | several | 3.6.3 | - | -
MALTtex: Maltose diffusion extracellular to periplasm | Maltose [extracellular space] <=> Maltose [periplasm] | several | - | - | -
MALTabcpp: maltose transport via ABC system, periplasmatic | ATP [cytosol] + H2O [cytosol] + Maltose [periplasm] => ADP [cytosol] + H+ [cytosol] + Maltose [cytosol] + phosphate [cytosol] | several | 3.6.3.19 | - | -
MALTptspp: maltose transport via PEP:Pyr PTS, periplasmatic | Maltose [periplasm] + Phosphoenolpyruvate [cytosol] => Maltose 6-phosphate [cytosol] + Pyruvate [cytosol] | several | - | - | -
MAL_Ltex: (S)-malate(2-) diffusion extracellular to periplasm | L-malate [extracellular space] <=> L-malate [periplasm] | several | - | - | -
MALNAtpp: na1[c]/malate symporter, periplasmatic | L-malate [periplasm] + Sodium [periplasm] <=> L-malate [cytosol] + Sodium [cytosol] | several | - | - | -
MALt2rpp: L-malate reversible transport via proton symport, periplasmatic | H+ [periplasm] + L-malate [periplasm] <=> H+ [cytosol] + L-malate [cytosol] | several | - | - | -
MALt2_2pp: Malate transport via proton symport (2 H), periplasmatic | 2 H+ [periplasm] + L-malate [periplasm] => 2 H+ [cytosol] + L-malate [cytosol] | several | - | - | -
MAN6Ptex: D-Mannose 6-phosphate diffusion extracellular to periplasm | D-Mannose 6-phosphate [extracellular space] <=> D-Mannose 6-phosphate [periplasm] | several | - | - | -
MAN6Pt6_2pp: Mannose-6-phosphate transport via phosphate antiport, periplasmatic | D-Mannose 6-phosphate [periplasm] + 2 phosphate [cytosol] => D-Mannose 6-phosphate [cytosol] + 2 phosphate [periplasm] | several | - | - | -
MANTRtex: mannotriose (beta-1,4) diffusion extracellular to periplasm | mannotriose (beta-1,4) [extracellular space] <=> mannotriose (beta-1,4) [periplasm] | several | - | - | -
MANTRabcpp: mannotriose transport via ABC transporter, periplasmatic | ATP [cytosol] + H2O [cytosol] + mannotriose (beta-1,4) [periplasm] => ADP [cytosol] + H+ [cytosol] + mannotriose (beta-1,4) [cytosol] + phosphate [cytosol] | several | - | - | -
MANtex: D-Mannose diffusion extracellular to periplasm | D-Mannose [extracellular space] <=> D-Mannose [periplasm] | several | - | - | -
MANabcpp: mannose transport via ABC transporter, periplasmatic | ATP [cytosol] + H2O [cytosol] + D-Mannose [periplasm] => ADP [cytosol] + H+ [cytosol] + D-Mannose [cytosol] + phosphate [cytosol] | several | - | - | -
MANptspp: D-mannose transport via PEP:Pyr PTS, periplasmatic | D-Mannose [periplasm] + Phosphoenolpyruvate [cytosol] => D-Mannose 6-phosphate [cytosol] + Pyruvate [cytosol] | several | - | - | -
MDZGLCtex: Midazolam-Glucuronide diffusion extracellular to periplasm | Midazolam-Glucuronide [extracellular space] <=> Midazolam-Glucuronide [periplasm] | several | - | - | -
MDZGLCt2pp: Glucuronate transport in via proton symport Midazolam-glucuronide, periplasmatic | H+ [periplasm] + Midazolam-Glucuronide [periplasm] => H+ [cytosol] + Midazolam-Glucuronide [cytosol] | several | - | - | -
MDZ_GLCtex: Midazolam Glucuronide diffusion extracellular to periplasm | Midazolam Glucuronide [extracellular space] <=> Midazolam Glucuronide [periplasm] | several | - | - | -
MDZ_GLCt2pp: Glucuronate transport in via proton symport Midazolam Glucuronide, periplasmatic | H+ [periplasm] + Midazolam Glucuronide [periplasm] => H+ [cytosol] + Midazolam Glucuronide [cytosol] | several | - | - | -
MDZtepp: beta-glucuronidase reaction product export Midazolam, periplasmatic | Midazolam [cytosol] => Midazolam [periplasm] | several | - | - | -
MDZtex: Midazolam diffusion extracellular to periplasm | Midazolam [extracellular space] <=> Midazolam [periplasm] | several | - | - | -
MELIBtex: Melibiose diffusion extracellular to periplasm | Melibiose [extracellular space] <=> Melibiose [periplasm] | several | - | - | -
MELIBabcpp: melibiose transport via ABC system (import), periplasmatic | ATP [cytosol] + H2O [cytosol] + Melibiose [periplasm] => ADP [cytosol] + H+ [cytosol] + Melibiose [cytosol] + phosphate [cytosol] | several | - | - | -
MELIBt2rpp: Melibiose transport in via symport, reversible, periplasmatic | H+ [periplasm] + Melibiose [periplasm] <=> H+ [cytosol] + Melibiose [cytosol] | several | - | - | -
MEOHtex: methanol diffusion extracellular to periplasm | methanol [extracellular space] <=> methanol [periplasm] | several | - | - | -
MEOHt2pp: Methanol Diffusion, periplasmatic | methanol [periplasm] <=> methanol [cytosol] | several | - | - | -
METALAtex: L-methionyl-L-alanine diffusion extracellular to periplasm | L-methionyl-L-alanine [extracellular space] <=> L-methionyl-L-alanine [periplasm] | several | - | - | -
METALAabcpp: L-methionyl-L-alanine transport via ABC system, periplasmatic | ATP [cytosol] + H2O [cytosol] + L-methionyl-L-alanine [periplasm] => ADP [cytosol] + H+ [cytosol] + L-methionyl-L-alanine [cytosol] + phosphate [cytosol] | several | - | - | -
METSOX_R_Ltex: L-methionine-R-sulfoxide diffusion extracellular to periplasm | L-methionine-R-sulfoxide [extracellular space] <=> L-methionine-R-sulfoxide [periplasm] | several | - | - | -
METSOX2abcpp: L-methionine R-oxide transport via ABC system, periplasmatic | ATP [cytosol] + H2O [cytosol] + L-methionine-R-sulfoxide [periplasm] => ADP [cytosol] + H+ [cytosol] + L-methionine-R-sulfoxide [cytosol] + phosphate [cytosol] | several | - | - | -
METSOX_S_Ltex: L-Methionine Sulfoxide diffusion extracellular to periplasm | L-Methionine Sulfoxide [extracellular space] <=> L-Methionine Sulfoxide [periplasm] | several | - | - | -
METSOX1abcpp: L-methionine S-oxide transport via ABC system, periplasmatic | ATP [cytosol] + H2O [cytosol] + L-Methionine Sulfoxide [periplasm] => ADP [cytosol] + H+ [cytosol] + L-Methionine Sulfoxide [cytosol] + phosphate [cytosol] | several | - | - | -
MET_Dtex: D-Methionine diffusion extracellular to periplasm | D-Methionine [extracellular space] <=> D-Methionine [periplasm] | several | - | - | -
METDabcpp: D-methionine transport via ABC system, periplasmatic | ATP [cytosol] + H2O [cytosol] + D-Methionine [periplasm] => ADP [cytosol] + H+ [cytosol] + D-Methionine [cytosol] + phosphate [cytosol] | several | - | - | -
MET_Ltex: L-methionine diffusion extracellular to periplasm | L-methionine [extracellular space] <=> L-methionine [periplasm] | several | - | - | -
METabcpp: L-methionine transport via ABC system, periplasmatic | ATP [cytosol] + H2O [cytosol] + L-methionine [periplasm] => ADP [cytosol] + H+ [cytosol] + L-methionine [cytosol] + phosphate [cytosol] | several | - | - | -
MG2tex: magnesium diffusion extracellular to periplasm | magnesium [extracellular space] <=> magnesium [periplasm] | several | - | - | -
MG2abcpp: magnesium transport via ABC system, periplasmatic | ATP [cytosol] + H2O [cytosol] + magnesium [periplasm] => ADP [cytosol] + H+ [cytosol] + magnesium [cytosol] + phosphate [cytosol] | several | - | - | -
MGt5pp: magnesium transport in/out via permease (no H+), periplasmatic | magnesium [cytosol] <=> magnesium [periplasm] | several | - | - | -
MISO_GLCtex: Misonidazole Glucuronide diffusion extracellular to periplasm | Misonidazole Glucuronide [extracellular space] <=> Misonidazole Glucuronide [periplasm] | several | - | - | -
MISO_GLCt2pp: Glucuronate transport in via proton symport Misonidazole Glucuronide, periplasmatic | H+ [periplasm] + Misonidazole Glucuronide [periplasm] => H+ [cytosol] + Misonidazole Glucuronide [cytosol] | several | - | - | -
MISOtepp: beta-glucuronidase reaction product export Misonidazole, periplasmatic | Misonidazole [cytosol] => Misonidazole [periplasm] | several | - | - | -
MISOtex: Misonidazole diffusion extracellular to periplasm | Misonidazole [extracellular space] <=> Misonidazole [periplasm] | several | - | - | -
MK8tpp: Menaquinone Secretion/ Uptake (Menaquinone 8), periplasmatic | Menaquinone 8 [cytosol] <=> Menaquinone 8 [periplasm] | several | - | - | -
MQN8tex: Menaquinone 8 diffusion extracellular to periplasm | Menaquinone 8 [extracellular space] <=> Menaquinone 8 [periplasm] | several | - | - | -
MN2tex: Mn2+ diffusion extracellular to periplasm | Mn2+ [extracellular space] <=> Mn2+ [periplasm] | several | - | - | -
MNabcpp: manganese transport via ABC system, periplasmatic | ATP [cytosol] + H2O [cytosol] + Mn2+ [periplasm] => ADP [cytosol] + H+ [cytosol] + Mn2+ [cytosol] + phosphate [cytosol] | several | - | - | -